Biosynthesis of secondary metabolites - Novosphingobium sp. BL-52-GroH (part 1 of 2)
KEGG pathway novb01110
Organism: Novosphingobium sp. BL-52-GroH (Prokaryotes > Bacteria > Alphaproteobacteria > Novosphingobium)
Projected from a reference pathway through KEGG orthologs, so not all of it need apply to this organism.
Only part of this genome's gene assignments is listed here.
Class: Pathway map

[Valine/isoleucine biosynthesis, pyruvate => valine / 2-oxobutanoate => isoleucine (module M00019, complete in this genome)]
1. Pyruvate <=> (S)-2-Acetolactate. (S)-2-Acetolactate + CO2 <=> 2 Pyruvate (R00226, EC 2.2.1.6). Catalysed by acetolactate synthase I/II/III large subunit: ilvB (ACFFDA_13380); acetolactate synthase I/III small subunit: ilvN (ACFFDA_13375).
2. (S)-2-Acetolactate <=> 3-Hydroxy-3-methyl-2-oxobutanoic acid (R05071, EC 1.1.1.86). Catalysed by ketol-acid reductoisomerase: ilvC (ACFFDA_13370).
3. 3-Hydroxy-3-methyl-2-oxobutanoic acid <=> (R)-2,3-Dihydroxy-3-methylbutanoate. (R)-2,3-Dihydroxy-3-methylbutanoate + NADP+ <=> 3-Hydroxy-3-methyl-2-oxobutanoic acid + NADPH + H+ (R04440, EC 1.1.1.86). Catalysed by ketol-acid reductoisomerase: ilvC.
  Alternative to steps 2-3: (S)-2-Acetolactate => (R)-2,3-Dihydroxy-3-methylbutanoate. (R)-2,3-Dihydroxy-3-methylbutanoate + NADP+ <=> (S)-2-Acetolactate + NADPH + H+ (R04439, EC 1.1.1.86). Catalysed by ketol-acid reductoisomerase: ilvC.
4. (R)-2,3-Dihydroxy-3-methylbutanoate <=> 3-Methyl-2-oxobutanoic acid. (R)-2,3-Dihydroxy-3-methylbutanoate <=> 3-Methyl-2-oxobutanoic acid + H2O (R04441, EC 4.2.1.9). Catalysed by dihydroxy-acid dehydratase: ilvD (ACFFDA_29480).
5. 3-Methyl-2-oxobutanoic acid <=> L-Valine. Reaction R01214.
6. New starting compound: 2-Oxobutanoate <=> (S)-2-Aceto-2-hydroxybutanoate. Pyruvate + 2-Oxobutanoate <=> (S)-2-Aceto-2-hydroxybutanoate + CO2 (R08648, EC 2.2.1.6). Catalysed by acetolactate synthase I/II/III large subunit: ilvB; acetolactate synthase I/III small subunit: ilvN.
7. (S)-2-Aceto-2-hydroxybutanoate <=> (R)-3-Hydroxy-3-methyl-2-oxopentanoate (R05069, EC 1.1.1.86). Catalysed by ketol-acid reductoisomerase: ilvC.
8. (R)-3-Hydroxy-3-methyl-2-oxopentanoate <=> (R)-2,3-Dihydroxy-3-methylpentanoate. (R)-2,3-Dihydroxy-3-methylpentanoate + NADP+ <=> (R)-3-Hydroxy-3-methyl-2-oxopentanoate + NADPH + H+ (R05068, EC 1.1.1.86). Catalysed by ketol-acid reductoisomerase: ilvC.
9. (R)-2,3-Dihydroxy-3-methylpentanoate <=> (S)-3-Methyl-2-oxopentanoic acid. (R)-2,3-Dihydroxy-3-methylpentanoate <=> (S)-3-Methyl-2-oxopentanoic acid + H2O (R05070, EC 4.2.1.9). Catalysed by dihydroxy-acid dehydratase: ilvD.
10. (S)-3-Methyl-2-oxopentanoic acid <=> L-Isoleucine. Reaction R02199.

[Histidine biosynthesis, PRPP => histidine (module M00026, complete in this genome)]
1. 5-Phospho-alpha-D-ribose 1-diphosphate <=> 1-(5-Phospho-D-ribosyl)-ATP. 1-(5-Phospho-D-ribosyl)-ATP + Diphosphate <=> ATP + 5-Phospho-alpha-D-ribose 1-diphosphate (R01071, EC 2.4.2.17). Catalysed by ATP phosphoribosyltransferase: hisG (ACFFDA_14650).
2. 1-(5-Phospho-D-ribosyl)-ATP <=> Phosphoribosyl-AMP. Reaction R04035.
3. Phosphoribosyl-AMP <=> 5-(5-Phospho-D-ribosylaminoformimino)-1-(5-phosphoribosyl)-imidazole-4-carboxamide. Phosphoribosyl-AMP + H2O <=> 5-(5-Phospho-D-ribosylaminoformimino)-1-(5-phosphoribosyl)-imidazole-4-carboxamide (R04037, EC 3.5.4.19). Catalysed by phosphoribosyl-AMP cyclohydrolase: hisI (ACFFDA_13750).
4. 5-(5-Phospho-D-ribosylaminoformimino)-1-(5-phosphoribosyl)-imidazole-4-carboxamide <=> N-(5'-Phospho-D-1'-ribulosylformimino)-5-amino-1-(5''-phospho-D-ribosyl)-4-imidazolecarboxamide. Reaction R04640.
5. N-(5'-Phospho-D-1'-ribulosylformimino)-5-amino-1-(5''-phospho-D-ribosyl)-4-imidazolecarboxamide <=> D-erythro-1-(Imidazol-4-yl)glycerol 3-phosphate. N-(5'-Phospho-D-1'-ribulosylformimino)-5-amino-1-(5''-phospho-D-ribosyl)-4-imidazolecarboxamide + L-Glutamine <=> D-erythro-1-(Imidazol-4-yl)glycerol 3-phosphate + 1-(5'-Phosphoribosyl)-5-amino-4-imidazolecarboxamide + L-Glutamate (R04558, EC 4.3.2.10). Catalysed by imidazole glycerol-phosphate synthase subunit HisF: hisF (ACFFDA_25580); imidazole glycerol-phosphate synthase subunit HisH: hisH (ACFFDA_25565).
6. D-erythro-1-(Imidazol-4-yl)glycerol 3-phosphate <=> 3-(Imidazol-4-yl)-2-oxopropyl phosphate. Reaction R03457.
7. 3-(Imidazol-4-yl)-2-oxopropyl phosphate <=> L-Histidinol phosphate. Reaction R03243.
8. L-Histidinol phosphate <=> L-Histidinol. L-Histidinol phosphate + H2O <=> L-Histidinol + Orthophosphate (R03013, EC 3.1.3.15). Catalysed by histidinol-phosphatase: hisN (ACFFDA_20950).
9. L-Histidinol <=> L-Histidinal. L-Histidinol + NAD+ <=> L-Histidinal + NADH + H+ (R03012, EC 1.1.1.23). Catalysed by histidinol dehydrogenase: hisD (ACFFDA_14655).
10. L-Histidinal <=> L-Histidine. L-Histidinal + H2O + NAD+ <=> L-Histidine + NADH + H+ (R01163, EC 1.1.1.23). Catalysed by histidinol dehydrogenase: hisD.

[Shikimate pathway, phosphoenolpyruvate + erythrose-4P => chorismate (module M00022, complete in this genome)]
1. Phosphoenolpyruvate + D-Erythrose 4-phosphate <=> 2-Dehydro-3-deoxy-D-arabino-heptonate 7-phosphate. Phosphoenolpyruvate + D-Erythrose 4-phosphate + H2O <=> 2-Dehydro-3-deoxy-D-arabino-heptonate 7-phosphate + Orthophosphate (R01826, EC 2.5.1.54). Catalysed by 3-deoxy-7-phosphoheptulonate synthase: ACFFDA_28750.
2. 2-Dehydro-3-deoxy-D-arabino-heptonate 7-phosphate <=> 3-Dehydroquinate. 2-Dehydro-3-deoxy-D-arabino-heptonate 7-phosphate <=> 3-Dehydroquinate + Orthophosphate (R03083, EC 4.2.3.4). Catalysed by 3-dehydroquinate synthase: aroB (ACFFDA_15930).
3. 3-Dehydroquinate <=> 3-Dehydroshikimate. 3-Dehydroquinate <=> 3-Dehydroshikimate + H2O (R03084, EC 4.2.1.10). Catalysed by 3-dehydroquinate dehydratase I: aroD (ACFFDA_07525); 3-dehydroquinate dehydratase II: aroQ (ACFFDA_16080).
4. 3-Dehydroshikimate <=> Shikimate. Reaction R02413.
5. Shikimate <=> Shikimate 3-phosphate. Reaction R02412.
6. Shikimate 3-phosphate <=> 5-O-(1-Carboxyvinyl)-3-phosphoshikimate. Phosphoenolpyruvate + Shikimate 3-phosphate <=> Orthophosphate + 5-O-(1-Carboxyvinyl)-3-phosphoshikimate (R03460, EC 2.5.1.19). Catalysed by 3-phosphoshikimate 1-carboxyvinyltransferase: aroA (ACFFDA_17075).
7. 5-O-(1-Carboxyvinyl)-3-phosphoshikimate <=> Chorismate. 5-O-(1-Carboxyvinyl)-3-phosphoshikimate <=> Chorismate + Orthophosphate (R01714, EC 4.2.3.5). Catalysed by chorismate synthase: aroC (ACFFDA_25200).

[Trehalose biosynthesis, D-glucose-1P => trehalose (module M00565, complete in this genome)]
1. D-Glucose 1-phosphate <=> ADP-glucose. ATP + D-Glucose 1-phosphate <=> Diphosphate + ADP-glucose (R00948, EC 2.7.7.27). Catalysed by glucose-1-phosphate adenylyltransferase: glgC (ACFFDA_18120).
2. ADP-glucose <=> Amylose. ADP-glucose + Amylose <=> ADP + Amylose (R02421, EC 2.4.1.21). Catalysed by starch synthase: glgA (ACFFDA_18115).
3. Amylose <=> Starch. Reaction R02110.
4. Starch <=> Maltodextrin. Starch + n H2O <=> (n+1) Maltodextrin (R11261, EC 3.2.1.68). Catalysed by isoamylase: glgX (ACFFDA_06685).
5. Maltodextrin <=> 1-alpha-D-[(1->4)-alpha-D-Glucosyl](n-1)-alpha-D-glucopyranoside (R01824, EC 5.4.99.15). Catalysed by (1->4)-alpha-D-glucan 1-alpha-D-glucosylmutase: treY (ACFFDA_06675).
6. 1-alpha-D-[(1->4)-alpha-D-Glucosyl](n-1)-alpha-D-glucopyranoside <=> alpha,alpha-Trehalose. 1-alpha-D-[(1->4)-alpha-D-Glucosyl](n-1)-alpha-D-glucopyranoside + H2O <=> alpha,alpha-Trehalose + Maltodextrin (R11256, EC 3.2.1.141). Catalysed by maltooligosyltrehalose trehalohydrolase: treZ (ACFFDA_06680).

[Leucine biosynthesis, 2-oxoisovalerate => 2-oxoisocaproate (module M00432, complete in this genome)]
1. 3-Methyl-2-oxobutanoic acid + Acetyl-CoA <=> alpha-Isopropylmalate. alpha-Isopropylmalate + CoA <=> Acetyl-CoA + 3-Methyl-2-oxobutanoic acid + H2O (R01213, EC 2.3.3.13). Catalysed by 2-isopropylmalate synthase: leuA (ACFFDA_15140).
2. alpha-Isopropylmalate <=> (2R,3S)-3-Isopropylmalate. alpha-Isopropylmalate <=> 2-Isopropylmaleate + H2O (R03968, EC 4.2.1.33). Catalysed by 3-isopropylmalate/(R)-2-methylmalate dehydratase small subunit: leuD (ACFFDA_18865), leuD (ACFFDA_24880), leuD (ACFFDA_28285). Then: (2R,3S)-3-Isopropylmalate <=> 2-Isopropylmaleate + H2O (R04001, EC 4.2.1.33). Catalysed by 3-isopropylmalate/(R)-2-methylmalate dehydratase small subunit: leuD.
3. (2R,3S)-3-Isopropylmalate => 4-Methyl-2-oxopentanoate. (2R,3S)-3-Isopropylmalate + NAD+ <=> (2S)-2-Isopropyl-3-oxosuccinate + NADH + H+ (R04426, EC 1.1.1.85). Catalysed by 3-isopropylmalate dehydrogenase: leuB (ACFFDA_28885). Then: 4-Methyl-2-oxopentanoate + CO2 <=> (2S)-2-Isopropyl-3-oxosuccinate (R01652). Non-enzymatic.

[Tryptophan biosynthesis, chorismate => tryptophan (module M00023, complete in this genome)]
1. Chorismate <=> Anthranilate. Chorismate + Ammonia <=> Anthranilate + Pyruvate + H2O (R00985, EC 4.1.3.27). Catalysed by anthranilate synthase component II: ACFFDA_14315. Alternatively: Chorismate + L-Glutamine <=> Anthranilate + Pyruvate + L-Glutamate (R00986, EC 4.1.3.27). Catalysed by anthranilate synthase component II: ACFFDA_14315.
2. Anthranilate <=> N-(5-Phospho-D-ribosyl)anthranilate. Reaction R01073.
3. N-(5-Phospho-D-ribosyl)anthranilate <=> 1-(2-Carboxyphenylamino)-1-deoxy-D-ribulose 5-phosphate. Reaction R03509.
4. 1-(2-Carboxyphenylamino)-1-deoxy-D-ribulose 5-phosphate <=> Indoleglycerol phosphate. Reaction R03508.
5. Indoleglycerol phosphate <=> L-Tryptophan. L-Serine + Indoleglycerol phosphate <=> L-Tryptophan + D-Glyceraldehyde 3-phosphate + H2O (R02722, EC 4.2.1.20). Catalysed by tryptophan synthase alpha chain: trpA (ACFFDA_17210).

[Glyoxylate cycle (module M00012, complete in this genome)]
1. Acetyl-CoA + Oxaloacetate <=> Citrate. Reaction R00351.
2. Citrate <=> cis-Aconitate. Citrate <=> cis-Aconitate + H2O (R01325, EC 4.2.1.3). Catalysed by aconitate hydratase A / 2-methylisocitrate dehydratase: acnA (ACFFDA_24085).
3. cis-Aconitate <=> Isocitrate. Isocitrate <=> cis-Aconitate + H2O (R01900, EC 4.2.1.3). Catalysed by aconitate hydratase A / 2-methylisocitrate dehydratase: acnA.
4. Isocitrate <=> Glyoxylate. Reaction R00479.
5. Acetyl-CoA + Glyoxylate => (S)-Malate. Reaction R00472 or R00473 then R10612.
6. (S)-Malate <=> Oxaloacetate. (S)-Malate + NAD+ <=> Oxaloacetate + NADH + H+ (R00342, EC 1.1.1.37). Catalysed by malate dehydrogenase: mdh (ACFFDA_18460).

[dTDP-L-Rha biosynthesis, Glc-1P => dTDP-L-Rha (module M00793, complete in this genome)]
1. D-Glucose 1-phosphate <=> dTDP-glucose. Reaction R02328.
2. dTDP-glucose <=> dTDP-4-oxo-6-deoxy-D-glucose. dTDP-glucose <=> dTDP-4-oxo-6-deoxy-D-glucose + H2O (R06513, EC 4.2.1.46). Catalysed by dTDP-glucose 4,6-dehydratase: rfbB (ACFFDA_19485).
3. dTDP-4-oxo-6-deoxy-D-glucose <=> dTDP-4-dehydro-beta-L-rhamnose (R06514, EC 5.1.3.13). Catalysed by dTDP-4-dehydrorhamnose 3,5-epimerase: rfbC (ACFFDA_19495).
4. dTDP-4-dehydro-beta-L-rhamnose <=> dTDP-L-rhamnose. dTDP-L-rhamnose + NADP+ <=> dTDP-4-dehydro-beta-L-rhamnose + NADPH + H+ (R02777, EC 1.1.1.133). Catalysed by dTDP-4-dehydrorhamnose reductase: rfbD (ACFFDA_19490).

[Heme biosynthesis, plants and bacteria, glutamate => heme (module M00121, partly present)]
1. L-Glutamate <=> L-Glutamyl-tRNA(Glu). Reaction R05578.
2. L-Glutamyl-tRNA(Glu) <=> (S)-4-Amino-5-oxopentanoate. Reaction R04109.
3. (S)-4-Amino-5-oxopentanoate <=> 5-Aminolevulinate. Reaction R02272.
4. 5-Aminolevulinate <=> Porphobilinogen. 2 5-Aminolevulinate <=> Porphobilinogen + 2 H2O (R00036, EC 4.2.1.24). Catalysed by porphobilinogen synthase: hemB (ACFFDA_22575).
5. Porphobilinogen <=> Hydroxymethylbilane. 4 Porphobilinogen + H2O <=> Hydroxymethylbilane + 4 Ammonia (R00084, EC 2.5.1.61). Catalysed by hydroxymethylbilane synthase: hemC (ACFFDA_19375).
6. Hydroxymethylbilane <=> Uroporphyrinogen III. Reaction R03165.
7. Uroporphyrinogen III <=> Coproporphyrinogen III. Uroporphyrinogen III <=> Coproporphyrinogen III + 4 CO2 (R03197, EC 4.1.1.37). Catalysed by uroporphyrinogen decarboxylase: hemE (ACFFDA_22690).
8. Coproporphyrinogen III <=> Protoporphyrinogen IX. Coproporphyrinogen III + Oxygen <=> Protoporphyrinogen IX + 2 CO2 + 2 H2O (R03220, EC 1.3.3.3). Catalysed by coproporphyrinogen III oxidase: hemF (ACFFDA_19845). Alternatively: Coproporphyrinogen III + 2 S-Adenosyl-L-methionine <=> Protoporphyrinogen IX + 2 CO2 + 2 L-Methionine + 2 5'-Deoxyadenosine (R06895, EC 1.3.98.3). Catalysed by oxygen-independent coproporphyrinogen III oxidase: hemN (ACFFDA_23030).
9. Protoporphyrinogen IX => Protoporphyrin. Reaction R03222 or R09489 or R12605.
10. Protoporphyrin <=> Heme. Protoporphyrin + Fe2+ <=> Heme + 2 H+ (R00310, EC 4.98.1.1). Catalysed by protoporphyrin/coproporphyrin ferrochelatase: hemH (ACFFDA_26440).

[Lysine biosynthesis, DAP aminotransferase pathway, aspartate => lysine (module M00527, partly present)]
1. L-Aspartate <=> 4-Phospho-L-aspartate. Reaction R00480.
2. 4-Phospho-L-aspartate <=> L-Aspartate 4-semialdehyde. Reaction R02291.
3. L-Aspartate 4-semialdehyde <=> (2S,4S)-4-Hydroxy-2,3,4,5-tetrahydrodipicolinate. L-Aspartate 4-semialdehyde + Pyruvate <=> (2S,4S)-4-Hydroxy-2,3,4,5-tetrahydrodipicolinate + H2O (R10147, EC 4.3.3.7). Catalysed by 4-hydroxy-tetrahydrodipicolinate synthase: dapA (ACFFDA_28965).
4. (2S,4S)-4-Hydroxy-2,3,4,5-tetrahydrodipicolinate <=> 2,3,4,5-Tetrahydrodipicolinate. 2,3,4,5-Tetrahydrodipicolinate + NAD+ + H2O <=> (2S,4S)-4-Hydroxy-2,3,4,5-tetrahydrodipicolinate + NADH + H+ (R04198, EC 1.17.1.8). Catalysed by 4-hydroxy-tetrahydrodipicolinate reductase: dapB (ACFFDA_26375). Alternatively: 2,3,4,5-Tetrahydrodipicolinate + NADP+ + H2O <=> (2S,4S)-4-Hydroxy-2,3,4,5-tetrahydrodipicolinate + NADPH + H+ (R04199, EC 1.17.1.8). Catalysed by 4-hydroxy-tetrahydrodipicolinate reductase: dapB.
5. 2,3,4,5-Tetrahydrodipicolinate <=> LL-2,6-Diaminoheptanedioate. Reaction R07613.
6. LL-2,6-Diaminoheptanedioate <=> meso-2,6-Diaminoheptanedioate (R02735, EC 5.1.1.7). Catalysed by diaminopimelate epimerase: dapF (ACFFDA_16850).
7. meso-2,6-Diaminoheptanedioate <=> L-Lysine. meso-2,6-Diaminoheptanedioate <=> L-Lysine + CO2 (R00451, EC 4.1.1.20). Catalysed by diaminopimelate decarboxylase: lysA (ACFFDA_24245).

[Ornithine-ammonia cycle (module M00978, partly present)]
1. Ammonia <=> L-Glutamine. ATP + L-Glutamate + Ammonia <=> ADP + Orthophosphate + L-Glutamine (R00253, EC 6.3.1.2). Catalysed by glutamine synthetase: glnA (ACFFDA_20605).
2. L-Glutamine <=> Carbamoyl phosphate. 2 ATP + L-Glutamine + HCO3- + H2O <=> 2 ADP + Orthophosphate + L-Glutamate + Carbamoyl phosphate (R00575, EC 6.3.5.5). Catalysed by carbamoyl-phosphate synthase large subunit: carB (ACFFDA_13530); carbamoyl-phosphate synthase small subunit: carA (ACFFDA_13520).
3. Carbamoyl phosphate <=> L-Citrulline. Carbamoyl phosphate + L-Ornithine <=> Orthophosphate + L-Citrulline (R01398, EC 2.1.3.3). Catalysed by ornithine carbamoyltransferase: argF (ACFFDA_20870).
4. L-Citrulline <=> N-(L-Arginino)succinate. ATP + L-Citrulline + L-Aspartate <=> AMP + Diphosphate + N-(L-Arginino)succinate (R01954, EC 6.3.4.5). Catalysed by argininosuccinate synthase: ACFFDA_27640.
5. N-(L-Arginino)succinate <=> L-Arginine. N-(L-Arginino)succinate <=> Fumarate + L-Arginine (R01086, EC 4.3.2.1). Catalysed by argininosuccinate lyase: argH (ACFFDA_24235).
6. L-Arginine <=> CO2 + Ammonia. Reaction R13308.

[C10-C20 isoprenoid biosynthesis, bacteria (module M00364, partly present)]
1. Dimethylallyl diphosphate + Isopentenyl diphosphate <=> Geranyl diphosphate. Dimethylallyl diphosphate + Isopentenyl diphosphate <=> Diphosphate + Geranyl diphosphate (R01658, EC 2.5.1.1). Catalysed by farnesyl diphosphate synthase: ACFFDA_13410.
2. Geranyl diphosphate + Isopentenyl diphosphate <=> trans,trans-Farnesyl diphosphate. Geranyl diphosphate + Isopentenyl diphosphate <=> Diphosphate + trans,trans-Farnesyl diphosphate (R02003, EC 2.5.1.10). Catalysed by farnesyl diphosphate synthase: ACFFDA_13410.
3. trans,trans-Farnesyl diphosphate + Isopentenyl diphosphate <=> Geranylgeranyl diphosphate. Reaction R02061.

[Further reactions]
  Acetyl-CoA <=> Acetoacetyl-CoA. 2 Acetyl-CoA <=> CoA + Acetoacetyl-CoA (R00238, EC 2.3.1.9). Catalysed by acetyl-CoA C-acetyltransferase: ACFFDA_04685, bktB (ACFFDA_05485).
  Glycolate + Oxygen <=> Glyoxylate + Hydrogen peroxide (R00475, EC 1.1.3.15). Catalysed by glycolate dehydrogenase iron-sulfur subunit: glcF (ACFFDA_09500).
  Glycine <=> L-Serine. 5,10-Methylenetetrahydrofolate + Glycine + H2O <=> Tetrahydrofolate + L-Serine (R00945, EC 2.1.2.1). Catalysed by glycine hydroxymethyltransferase: glyA (ACFFDA_13485).
  Glycine <=> Ammonia. Glycine + Tetrahydrofolate + NAD+ <=> 5,10-Methylenetetrahydrofolate + Ammonia + CO2 + NADH + H+ (R01221, EC 1.4.1.27). Catalysed by glycine cleavage system P protein (glycine dehydrogenase) subunit 1: gcvPA (ACFFDA_13320); glycine cleavage system T protein (aminomethyltransferase): gcvT (ACFFDA_13310); glycine cleavage system H protein: gcvH (ACFFDA_13315).
  GTP <=> 2,5-Diamino-6-(5-phospho-D-ribosylamino)pyrimidin-4(3H)-one. GTP + 4 H2O <=> Formate + 2,5-Diamino-6-(5-phospho-D-ribosylamino)pyrimidin-4(3H)-one + 2 Orthophosphate (R00425, EC 3.5.4.25). Catalysed by GTP cyclohydrolase II: ribA (ACFFDA_26335); 3,4-dihydroxy 2-butanone 4-phosphate synthase / GTP cyclohydrolase II: ribB (ACFFDA_06760), ribB (ACFFDA_08060), ribB (ACFFDA_13585).
  2,5-Diamino-6-(5-phospho-D-ribosylamino)pyrimidin-4(3H)-one <=> 5-Amino-6-(5'-phosphoribosylamino)uracil. 2,5-Diamino-6-(5-phospho-D-ribosylamino)pyrimidin-4(3H)-one + H2O <=> 5-Amino-6-(5'-phosphoribosylamino)uracil + Ammonia (R03459, EC 3.5.4.26). Catalysed by diaminohydroxyphosphoribosylaminopyrimidine deaminase / 5-amino-6-(5-phosphoribosylamino)uracil reductase: ribD (ACFFDA_27255).
  5-Amino-6-(5'-phosphoribosylamino)uracil <=> 5-Amino-6-(5'-phospho-D-ribitylamino)uracil. 5-Amino-6-(5'-phospho-D-ribitylamino)uracil + NADP+ <=> 5-Amino-6-(5'-phosphoribosylamino)uracil + NADPH + H+ (R03458, EC 1.1.1.193). Catalysed by diaminohydroxyphosphoribosylaminopyrimidine deaminase / 5-amino-6-(5-phosphoribosylamino)uracil reductase: ribD.
  D-Ribulose 5-phosphate <=> L-3,4-Dihydroxybutan-2-one 4-phosphate. D-Ribulose 5-phosphate <=> L-3,4-Dihydroxybutan-2-one 4-phosphate + Formate (R07281, EC 4.1.99.12). Catalysed by 3,4-dihydroxy 2-butanone 4-phosphate synthase / GTP cyclohydrolase II: ribB.
  5-Amino-6-(1-D-ribitylamino)uracil + L-3,4-Dihydroxybutan-2-one 4-phosphate <=> 6,7-Dimethyl-8-(D-ribityl)lumazine. 5-Amino-6-(1-D-ribitylamino)uracil + L-3,4-Dihydroxybutan-2-one 4-phosphate <=> 6,7-Dimethyl-8-(D-ribityl)lumazine + 2 H2O + Orthophosphate (R04457, EC 2.5.1.78). Catalysed by 6,7-dimethyl-8-ribityllumazine synthase: ribH (ACFFDA_13580).
  4-Hydroxybenzoate + all-trans-Polyprenyl diphosphate <=> 4-Hydroxy-3-polyprenylbenzoate. all-trans-Polyprenyl diphosphate + 4-Hydroxybenzoate <=> 4-Hydroxy-3-polyprenylbenzoate + Diphosphate (R05000, EC 2.5.1.39). Catalysed by 4-hydroxybenzoate polyprenyltransferase: ubiA (ACFFDA_24495).
  2-Polyprenyl-6-hydroxyphenol <=> 2-Polyprenyl-6-methoxyphenol. 2-Polyprenyl-6-hydroxyphenol + S-Adenosyl-L-methionine <=> 2-Polyprenyl-6-methoxyphenol + S-Adenosyl-L-homocysteine (R08769, EC 2.1.1.222). Catalysed by 2-polyprenyl-6-hydroxyphenyl methylase / 3-demethylubiquinone-9 3-methyltransferase: ubiG (ACFFDA_25780).
  3-Demethylubiquinol <=> Ubiquinol. S-Adenosyl-L-methionine + 3-Demethylubiquinol <=> S-Adenosyl-L-homocysteine + Ubiquinol (R12657, EC 2.1.1.64). Catalysed by 2-polyprenyl-6-hydroxyphenyl methylase / 3-demethylubiquinone-9 3-methyltransferase: ubiG.
  D-Mannose 6-phosphate <=> D-Mannose 1-phosphate (R01818, EC 5.4.2.8). Catalysed by phosphomannomutase: ACFFDA_20670.
  1-Deoxy-D-xylulose 5-phosphate <=> 2-C-Methyl-D-erythritol 4-phosphate. 2-C-Methyl-D-erythritol 4-phosphate + NADP+ <=> 1-Deoxy-D-xylulose 5-phosphate + NADPH + H+ (R05688, EC 1.1.1.267). Catalysed by 1-deoxy-D-xylulose-5-phosphate reductoisomerase: dxr (ACFFDA_16955).
  2-C-Methyl-D-erythritol 2,4-cyclodiphosphate <=> 1-Hydroxy-2-methyl-2-butenyl 4-diphosphate. 2-C-Methyl-D-erythritol 2,4-cyclodiphosphate + 2 Reduced ferredoxin <=> 1-Hydroxy-2-methyl-2-butenyl 4-diphosphate + H2O + 2 Oxidized ferredoxin (R08689, EC 1.17.7.1). Catalysed by (E)-4-hydroxy-3-methylbut-2-enyl-diphosphate synthase: ispG (ACFFDA_21150).
